One subsystem of Model Exported from COBRA Toolbox (duartetorreserick/Genome-scale_metabolic_reconstruction), a genome-scale metabolic model of an organism or community that the file does not name: 3 reactions and 6 genes.
The model file names no subsystems; reactions are grouped by the subsystem or pathway that their identifiers have in BiGG, VMH, KEGG or MetaCyc, so a group may be only a fragment of its pathway.

reaction | equation | compartment | EC | gene rule | PMID
L-Arginine carboxy-lyase | H+ + L-arginine => CO2 + agmatine | cytosol | 4.1.1.19 | G_PHVUL.009G002500 or G_PHVUL.011G051400 or G_PHVUL.011G051300 or G_PHVUL.011G051100 | -
Agmatine iminohydrolase | H2O + agmatine => ammonium + N-carbamoylputrescine | cytosol | 3.5.3.12 | G_PHVUL.003G180900 | -
N-Carbamoylputrescine amidohydrolase | 2 H+ + H2O + N-carbamoylputrescine => CO2 + ammonium + putrescine | cytosol | 3.5.1.53 | G_PHVUL.005G123100 | -

Subsystem: L-arginine degradation IV (arginine decarboxylase/agmatine deiminase pathway)